One subsystem of Arnold2014_fum2_Cntl_Loopless_Rmax (HAHerrmann/FluxSamplingCol0Fum2), a genome-scale metabolic model of Arabidopsis thaliana: 3 reactions and 7 genes.

- Ammonia + ATP + Glutamate -> Orthophosphate + Glutamine + ADP + H+, proton in the cytosol. Gln synthetase (EC 6.3.1.2), encoded by 8*(GSR 1 [AT5G37600] or GLN1.3 [AT3G17820] or GLN1;4 [AT5G16570] or GSR2 [AT1G66200]).
- Ammonia + ATP + Glutamate -> ADP + Orthophosphate + H+, proton + Glutamine in the chloroplast. Gln synthetase (EC 6.3.1.2), encoded by 8*(GLN1.3 [AT3G17820] or GLN1;5 [AT1G48470] or GS2 [AT5G35630]).
- ATP + Ammonia + Glutamate -> Glutamine + ADP + Orthophosphate + H+, proton in the mitochondrion. Gln synthetase (EC 6.3.1.2), encoded by 8*(GS2 [AT5G35630]). Closed in the default model.

Genes: 8*, GSR 1, GLN1.3, GLN1;4, GSR2, GLN1;5, GS2

Subsystem: glutamine synthesis